NAD de novo biosynthesis I (from aspartate) in an organism or community that the file does not name
Subsystem of output_orthofinder_from_LF82 (PaulineGHG/aucomana), a genome-scale metabolic model of an organism or community that the file does not name. It holds 6 reactions and 5 genes.

- L-aspartate + dioxygen → H+ + 2-iminosuccinate + hydrogen peroxide in the cytosol. L-aspartate oxidase, encoded by UTI89_C2896.
- 2-iminosuccinate + glycerone phosphate → quinolinate + 2 H2O + phosphate in the cytosol. Quinolinate synthetase A, encoded by UTI89_C0747.
- 5-phospho-α-D-ribose 1-diphosphate + quinolinate + 2 H+ → CO2 + β-nicotinate D-ribonucleotide + diphosphate in the cytosol. Nicotinate-nucleotide pyrophosphorylase [carboxylating], encoded by UTI89_C0117.
- H+ + β-nicotinate D-ribonucleotide + ATP → nicotinate adenine dinucleotide + diphosphate in the cytosol. Nicotinate-nucleotide adenylyltransferase, encoded by UTI89_C0642.
- ATP + L-glutamine + nicotinate adenine dinucleotide + H2O → H+ + L-glutamate + AMP + diphosphate + NAD+ in the cytosol. NH(3)-dependent Nad(+) synthetase, encoded by UTI89_C1934.
- nicotinate adenine dinucleotide + ammonium + ATP → H+ + AMP + diphosphate + NAD+ in the cytosol. NH(3)-dependent Nad(+) synthetase, encoded by UTI89_C1934.

Genes: UTI89_C2896, UTI89_C1934, UTI89_C0642, UTI89_C0747, UTI89_C0117